Cardiolipin Biosynthesis CL(10:0/16:1(9Z)/16:1(11Z)/18:1(11Z)) (PW005472)

Organism: Saccharomyces cerevisiae S288C
Source: YMDB

Reactions of these enzymes among the pathway's metabolites:
1. PA(10:0/16:1(9Z)) + Hydrogen Ion + Cytidine triphosphate => Pyrophosphate + CDP-DG(10:0/16:1(9Z)); enzyme: Phosphatidate cytidylyltransferase (CDS1), Phosphatidate cytidylyltransferase, mitochondrial (TAM41)
2. CDP-DG(10:0/16:1(9Z)) + Glycerol 3-phosphate => PGP(16:0/16:0) + Hydrogen Ion + Cytidine monophosphate; enzyme: CDP-diacylglycerol--glycerol-3-phosphate 3-phosphatidyltransferase (PGS1)
3. PGP(16:0/16:0) + water => phosphate + PG(16:0/16:0); enzyme: Phosphatidylglycerophosphatase GEP4, mitochondrial (GEP4)
4. PG(16:0/16:0) + CDP-DG(16:1(11Z)/18:1(11Z)) => Cytidine monophosphate + Hydrogen Ion + CL(10:0/16:1(9Z)/16:1(11Z)/18:1(11Z)); enzyme: Cardiolipin synthase (CRD1)
5. CL(10:0/16:1(9Z)/16:1(11Z)/18:1(11Z)) => 1-MLCL(0:0/16:0/16:0/16:0); enzyme: Cld1p (N1P9W4)
6. 2-MLCL(16:0/16:0/16:0/0:0) => CL(10:0/16:1(9Z)/16:1(11Z)/18:1(11Z)); enzyme: Taz1p (N1NWI7)

Proteins:
Probable 1-acyl-sn-glycerol-3-phosphate acyltransferase (SLC1, YDL052C, P33333); Glycerol-3-phosphate O-acyltransferase 1 (GPT1, YBL011W, P32784); Glycerol-3-phosphate O-acyltransferase 2 (GPT2, YKR067W, P36148); Lysophospholipid acyltransferase (ALE1, YOR175C, Q08548); CDP-diacylglycerol--glycerol-3-phosphate 3-phosphatidyltransferase (PGS1, YCL004W, P25578); Phosphatidate cytidylyltransferase (CDS1, YBR029C, P38221); Cardiolipin synthase (CRD1, YDL142C, Q07560); Lipase 5 (TGL5, YOR081C, Q12043); Lipase 4 (TGL4, YKR089C, P36165); Phosphatidylglycerophosphatase GEP4, mitochondrial (GEP4, YHR100C, P38812); Taz1p (N1NWI7); Cld1p (N1P9W4); Mitochondrial distribution and morphology protein 35 (MDM35, YKL053C-A, O60200); Mitochondrial distribution and morphology protein 10 (MDM10, YAL010C, P18409); Maintenance of mitochondrial morphology protein 1 (MMM1, YLL006W, P41800); Mitochondrial distribution and morphology protein 34 (MDM34, YGL219C, P53083); Phosphatidate cytidylyltransferase, mitochondrial (TAM41, YGR046W, P53230); Protein UPS1, mitochondrial (UPS1, YLR193C, Q05776); Lysophosphatidic acid:oleoyl-CoA acyltransferase 1 (LOA1, YPR139C, Q06508); Mitochondrial distribution and morphology protein 12 (MDM12, YOL009C, Q92328)

Metabolites:
Coenzyme A; Glycerol 3-phosphate; Pyrophosphate; LPA(16:0/0:0); Cytidine triphosphate; Palmityl-CoA; Dihydroxyacetone phosphate; Cytidine monophosphate; NADPH; NADP; hexadec-2-enoyl-CoA; palmitoyl-CoA; hydron; water; phosphate; PA(16:0/16:1(9Z)); CL(10:0/16:1(9Z)/16:1(11Z)/18:1(11Z)); 1-MLCL(0:0/16:0/16:0/16:0); 2-MLCL(16:0/16:0/16:0/0:0); CDP-DG(10:0/16:1(9Z)); CDP-DG(16:1(11Z)/18:1(11Z)); PA(10:0/16:1(9Z)); PGP(16:0/16:0); PG(16:0/16:0); Glycerone phosphate